One subsystem of PlantCoreMetabolism v2.0.0 (corihart/Thesis_code), a genome-scale metabolic model of an organism or community that the file does not name: 4 reactions.

1. PHOSPHOGLUCMUT-RXN:|Phosphoglucomutase|, EC 5.4.2.2
   GLC-1-P <=> GLC-6-P  (plastid)

2. PHOSPHOGLUCMUT-RXN:|Phosphoglucomutase|, EC 5.4.2.2
   GLC-1-P <=> GLC-6-P  (cytoplasm)

3. GLUCOKIN-RXN:Glucokinase, EC 2.7.1.2
   beta-D-Glucose + 0.35 aATP + 0.65 ATP => 0.5 ADP + 0.85 H+ + 0.5 aADP + GLC-6-P  (cytoplasm)

4. GLUCOKIN-RXN:Glucokinase, EC 2.7.1.2
   0.1 aATP + 0.9 ATP + beta-D-Glucose => GLC-6-P + 0.2 aADP + 0.8 ADP + 0.9 H+  (plastid)

Subsystem: glycogendegradationI